AGORA2 Acinetobacter baumannii ABNIH3: Lipopolysaccharide biosynthesis
Organism: Acinetobacter baumannii ABNIH3
30 reactions and 11 genes.

1. 3-deoxy-D-manno-octulosonic-acid 8-phosphate synthease, reversible, EC 2.5.1.55
   D-Arabinose 5-phosphate + Water + Phosphoenolpyruvate ⇌ 3-Deoxy-D-manno-octulosonate 8-phosphate + hydrogenphosphate  (cytosol)
   Genes: ABNIH3_RS29560

2. 3-deoxy-manno-octulosonate-8-phosphatase, EC 3.1.3.45
   Water + 3-Deoxy-D-manno-octulosonate 8-phosphate → 3-Deoxy-D-manno-2-octulosonate + hydrogenphosphate  (cytosol)
   Genes: ABNIH3_RS33530

3. 3-deoxy-manno-octulosonate cytidylyltransferase, EC 2.7.7.38
   CTP + 3-Deoxy-D-manno-2-octulosonate → CMP-3-deoxy-D-manno-octulosonate + Diphosphate  (cytosol)
   Genes: ABNIH3_RS31740

4. 3-deoxy-D-manno-octulosonic acid transferase, EC 2.4.99.13
   CMP-3-deoxy-D-manno-octulosonate + KDO-lipid IV(A) ⇌ CMP + proton + KDO(2)-lipid IV(A)  (cytosol)

5. Endotoxin Synthesis (lauroyl transferase), EC 2.3.1.-
   Dodecanoyl-ACP (n-C12:0ACP) + KDO(2)-lipid IV(A) → acyl carrier protein + KDO(2)-lipid IV(A) with laurate  (cytosol)
   Genes: ABNIH3_RS33435 or ABNIH3_RS27295 or ABNIH3_RS37390

6. Endotoxin Synthesis (myristoyl transferase), EC 2.3.1.-
   KDO(2)-lipid IV(A) with laurate + Myristoyl-ACP (n-C14:0ACP) → acyl carrier protein + KDO(2)-lipid (A)  (cytosol)

7. heptosyltransferase I (LPS core synthesis), EC 2.4.1.-
   ADP-L-glycero-D-manno-heptose + KDO(2)-lipid (A) → ADP + proton + heptosyl-kdo2-lipidA  (cytosol)

8. heptosyltransferase II (LPS core synthesis), EC 2.4.1.-
   ADP-L-glycero-D-manno-heptose + heptosyl-kdo2-lipidA → ADP + proton + heptosyl-heptosyl-kdo2-lipidA  (cytosol)

9. LPS heptose kinase I (LPS core synthesis), EC 2.7.1.166
   ATP + heptosyl-heptosyl-kdo2-lipidA → ADP + proton + phospho-heptosyl-heptosyl-kdo2-lipidA  (cytosol)

10. heptosyltransferase III (LPS core synthesis), EC 2.4.1.-
   ADP-L-glycero-D-manno-heptose + phospho-heptosyl-heptosyl-kdo2-lipidA → ADP + proton + heptosyl-phospho-heptosyl-heptosyl-kdo2-lipidA  (cytosol)

11. LPS heptose kinase II (LPS core synthesis), EC 2.7.1.167
   ATP + heptosyl-phospho-heptosyl-heptosyl-kdo2-lipidA → ADP + proton + phospho-heptosyl-phospho-heptosyl-heptosyl-kdo2-lipidA  (cytosol)

12. 3-deoxy-D-manno-octulosonic acid transferase III (LPS core biosynthesis), EC 2.4.99.12
   CMP-3-deoxy-D-manno-octulosonate + phospho-heptosyl-phospho-heptosyl-heptosyl-kdo2-lipidA → CMP + proton + kdo-phospho-heptosyl-phospho-heptosyl-heptosyl-kdo2-lipidA  (cytosol)

13. rhamnosyltransferase I (LPS core biosynthesis), EC 2.4.1.-
   dTDP-L-rhamnose + kdo-phospho-heptosyl-phospho-heptosyl-heptosyl-kdo2-lipidA → dTDP + proton + inner core oligosaccharide lipid A (E coli)  (cytosol)

14. glucosyltransferase I (LPS core synthesis), EC 2.4.1.-
   inner core oligosaccharide lipid A (E coli) + UDPglucose → glucosyl-inner core oligosaccharide lipid A + proton + UDP  (cytosol)

15. galactosyltransferase I (LPS core synthesis), EC 2.4.1.-
   glucosyl-inner core oligosaccharide lipid A + UDPglucose → galactosyl-glucosyl-inner core oligosaccharide lipid A + proton + UDP  (cytosol)

16. glucosyltransferase II (LPS core synthesis), EC 2.4.1.-
   galactosyl-glucosyl-inner core oligosaccharide lipid A + UDPglucose → glucosyl-galactosyl-glucosyl-inner core oligosaccharide lipid A + proton + UDP  (cytosol)

17. glucosyltransferase III (LPS core synthesis), EC 2.4.1.-
   glucosyl-galactosyl-glucosyl-inner core oligosaccharide lipid A + UDPglucose → glucosyl-glucosyl-galactosyl-glucosyl-inner core oligosaccharide lipid A + proton + UDP  (cytosol)

18. heptosyltransferase IV (LPS core synthesis), EC 2.4.1.56
   ADP-L-glycero-D-manno-heptose + glucosyl-glucosyl-galactosyl-glucosyl-inner core oligosaccharide lipid A → ADP + core oligosaccharide lipid A + proton  (cytosol)

19. 3-deoxy-D-manno-octulosonic acid transferase, EC 2.4.99.12
   CMP-3-deoxy-D-manno-octulosonate + 2,3,23-Tetrakis(beta-hydroxymyristoyl)-D-glucosaminyl-1,6-beta-D-glucosamine 1,4-bisphosphate → CMP + proton + KDO-lipid IV(A)  (cytosol)

20. sedoheptulose 7-phosphate isomerase (reversible), EC 5.3.1.-
   Sedoheptulose 7-phosphate ⇌ D-Glycero-D-manno-heptose 7-phosphate  (cytosol)

21. D-glycero-D-manno-heptose 7-phosphate kinase, EC 2.7.1.167, 2.7.7.70
   ATP + D-Glycero-D-manno-heptose 7-phosphate → ADP + D-Glycero-D-manno-heptose 1,7-bisphosphate + proton  (cytosol)

22. D-glycero-D-manno-heptose 1,7-bisphosphate phosphatase, EC 3.1.3.82, 3.1.3.83
   D-Glycero-D-manno-heptose 1,7-bisphosphate + Water → D-Glycero-D-manno-heptose 1-phosphate + hydrogenphosphate  (cytosol)

23. D-glycero-D-manno-hepose 1-phosphate adenyltransferase, EC 2.7.1.167, 2.7.7.70
   ATP + D-Glycero-D-manno-heptose 1-phosphate + proton → ADP-D-glycero-D-manno-heptose + Diphosphate  (cytosol)

24. ADP-D-glycero-D-manno-heptose epimerase, EC 5.1.3.20
   ADP-D-glycero-D-manno-heptose → ADP-L-glycero-D-manno-heptose  (cytosol)

25. dTDP-4-dehydrorhamnose reductase, reversible, EC 1.1.1.133
   dTDP-4-dehydro-6-deoxy-L-mannose(2-) + proton + Nicotinamide adenine dinucleotide phosphate - reduced ⇌ dTDP-L-rhamnose + Nicotinamide adenine dinucleotide phosphate  (cytosol)

26. UDP-3-O-acetylglucosamine deacetylase, EC 3.5.1.108
   Water + UDP-3-O-(3-hydroxytetradecanoyl)-N-acetylglucosamine → Acetate + UDP-3-O-(3-hydroxytetradecanoyl)-D-glucosamine  (cytosol)
   Genes: ABNIH3_RS40215

27. UDP-3-O-(3-hydroxymyristoyl)glucosamine acyltransferase, EC 2.3.1.191
   (R)-3-Hydroxytetradecanoyl-[acyl-carrier protein] + UDP-3-O-(3-hydroxytetradecanoyl)-D-glucosamine → acyl carrier protein + proton + UDP-2,3-bis(3-hydroxytetradecanoyl)glucosamine  (cytosol)
   Genes: ABNIH3_RS29170

28. Lipid A disaccaride synthase, EC 2.4.1.182
   2,3-Bis(3-hydroxytetradecanoyl)-beta-D-glucosaminyl 1-phosphate + UDP-2,3-bis(3-hydroxytetradecanoyl)glucosamine → proton + Lipid A Disaccharide + UDP  (cytosol)
   Genes: ABNIH3_RS31060

29. Tetraacyldisaccharide 4kinase, EC 2.7.1.130
   ATP + Lipid A Disaccharide → ADP + proton + 2,3,23-Tetrakis(beta-hydroxymyristoyl)-D-glucosaminyl-1,6-beta-D-glucosamine 1,4-bisphosphate  (cytosol)
   Genes: ABNIH3_RS31745

30. UDP-sugar hydrolase, EC 3.6.1.45
   Water + UDP-2,3-bis(3-hydroxytetradecanoyl)glucosamine → 2 proton + 2,3-Bis(3-hydroxytetradecanoyl)-beta-D-glucosaminyl 1-phosphate + UMP  (cytosol)
   Genes: ABNIH3_RS34730

Genes: ABNIH3_RS33435, ABNIH3_RS27295, ABNIH3_RS37390, ABNIH3_RS31740, ABNIH3_RS33530, ABNIH3_RS29560, ABNIH3_RS31060, ABNIH3_RS31745, ABNIH3_RS29170, ABNIH3_RS40215, ABNIH3_RS34730